L_lactis_310 (DriesClose/Validation-PaRMMoSaHN): plasmalogen biosynthesis I (aerobic)
Organism: an organism or community that the file does not name
24 reactions and 3 genes.

reaction | equation | compartment | EC | gene rule | PMID
rxn00751_c0: ATP:choline phosphotransferase | ATP + Choline => H+ + ADP + Phosphocholine | cytosol | 2.7.1.32 | MAHDIM_04490 | -
rxn01380_c0: CTP:choline-phosphate cytidylyltransferase | CTP + Phosphocholine <=> PPi + CDPcholine | cytosol | 2.7.7.15 | - | -
rxn05971_c0: CDP-choline:1,2-diacyl-sn-glycerol cholinephosphotransferase | CDPcholine + 1,2-Diacyl-sn-glycerol => H+ + CMP + Lecithin | cytosol | 2.7.8.2, 2.7.8.16 | MAHDIM_10180 | -
rxn06652_c0: CDP-choline:1-alkyl-2-acetylglycerol cholinephosphotransferase | CDPcholine + 1-Alkyl-2-acetyl-sn-glycerol <=> H+ + CMP + 2-Acetyl-1-alkyl-sn-glycero-3-phosphocholine | cytosol | 2.7.8.2, 2.7.8.16 | MAHDIM_10180 | -
rxn07266_c0: rxn07266 | CDPcholine + 1-Alkyl-2-acylglycerol <=> H+ + CMP + 1-Radyl-2-acyl-sn-glycero-3-phosphocholine | cytosol | 2.7.8.2, 2.7.8.16 | MAHDIM_10180 | -
rxn01885_c0: CTP:choline-phosphate cytidylyltransferase | CTP + 2-Trimethylaminoethylphosphonate <=> PPi + CMP-2-trimethylaminoethylphosphonate | cytosol | 2.7.7.15 | - | -
rxn06812_c0: CMP-N-trimethyl-2-aminoethylphosphonate:1,2-diacylglycerol cholinephosphotransferase | CMP-2-trimethylaminoethylphosphonate + 1,2-Diacyl-sn-glycerol <=> H+ + CMP + Diacylglyceryl-2-trimethylaminoethylphosphonate | cytosol | 2.7.8.2, 2.7.8.16 | MAHDIM_10180 | -
rxn06141_c0: Acyl-CoA:2-acyl-sn-glycerol-3-phosphate O-acyltransferase | Acyl-CoA + 2-Acyl-sn-glycerol 3-phosphate => H+ + CoA + 1,2-diacyl-sn-glycerol 3-phosphate | cytosol | 2.3.1.51 | MAHDIM_00875 | -
rxn08083_c0: 1-tetradecanoyl-sn-glycerol 3-phosphate O-acyltransferase (n-C12:0) | H+ + Dodecanoyl-ACP + 1-dodecanoyl-sn-glycerol 3-phosphate => ACP + 1,2-didodecanoyl-sn-glycerol 3-phosphate | cytosol | 2.3.1.51 | MAHDIM_00875 | -
rxn08084_c0: 1-tetradecanoyl-sn-glycerol 3-phosphate O-acyltransferase (n-C14:0) | H+ + Myristoyl-ACP + 1-tetradecanoyl-sn-glycerol 3-phosphate <=> ACP + 1,2-ditetradecanoyl-sn-glycerol 3-phosphate | cytosol | 2.3.1.51 | MAHDIM_00875 | -
rxn08085_c0: 1-tetradec-7-enoyl-sn-glycerol 3-phosphate O-acyltransferase (n-C14:1) | Tetradecenoyl-ACP + 1-tetradec-7-enoyl-sn-glycerol 3-phosphate => ACP + 1,2-ditetradec-7-enoyl-sn-glycerol 3-phosphate | cytosol | 2.3.1.51 | MAHDIM_00875 | -
rxn08086_c0: 1-hexadecanoyl-sn-glycerol 3-phosphate O-acyltransferase (n-C16:0) | Palmitoyl-ACP + 1-hexadecanoyl-sn-glycerol 3-phosphate => ACP + 1,2-dihexadecanoyl-sn-glycerol 3-phosphate | cytosol | 2.3.1.51 | MAHDIM_00875 | -
rxn08087_c0: 1-hexadec-7-enoyl-sn-glycerol 3-phosphate O-acyltransferase (n-C16:1) | Hexadecenoyl-ACP + 1-hexadec-9-enoyl-sn-glycerol 3-phosphate => ACP + 1,2-dihexadec-9-enoyl-sn-glycerol 3-phosphate | cytosol | 2.3.1.51 | MAHDIM_00875 | -
rxn08088_c0: 1-octadecanoyl-sn-glycerol 3-phosphate O-acyltransferase (n-C18:0) | H+ + Octadecanoyl-ACP + 1-octadecanoyl-sn-glycerol 3-phosphate => ACP + 1,2-dioctadecanoyl-sn-glycerol 3-phosphate | cytosol | 2.3.1.51 | MAHDIM_00875 | -
rxn08089_c0: 1-octadec-7-enoyl-sn-glycerol 3-phosphate O-acyltransferase (n-C18:1) | Octadecenoyl-ACP + 1-octadec-11-enoyl-sn-glycerol 3-phosphate => ACP + 1,2-dioctadec-11-enoyl-sn-glycerol 3-phosphate | cytosol | 2.3.1.51 | MAHDIM_00875 | -
rxn10211_c0: palmitoyl-1-acylglycerol-3-phosphate O-acyltransferase | Palmitoyl-CoA + 1-hexadecanoyl-sn-glycerol 3-phosphate => CoA + 1,2-dihexadecanoyl-sn-glycerol 3-phosphate | cytosol | 2.3.1.51 | MAHDIM_00875 | -
rxn10212_c0: myristoyl-1-acylglycerol-3-phosphate O-acyltransferase | H+ + Myristoyl-CoA + 1-tetradecanoyl-sn-glycerol 3-phosphate => CoA + 1,2-ditetradecanoyl-sn-glycerol 3-phosphate | cytosol | 2.3.1.51 | MAHDIM_00875 | -
rxn10213_c0: stearoyl-1-acylglycerol-3-phosphate O-acyltransferase | H+ + strcoa + 1-octadecanoyl-sn-glycerol 3-phosphate => CoA + 1,2-dioctadecanoyl-sn-glycerol 3-phosphate | cytosol | 2.3.1.51 | MAHDIM_00875 | -
rxn10214_c0: isoheptadecanoyl-1-acylglycerol-3-phosphate O-acyltransferase | fa11coa + 1-isoheptadecanoyl-sn-glycerol 3-phosphate => H+ + CoA + 1,2-diisoheptadecanoyl-sn-glycerol 3-phosphate | cytosol | 2.3.1.51 | MAHDIM_00875 | -
rxn10215_c0: anteisoheptadecanoyl-1-acylglycerol-3-phosphate O-acyltransferase | fa12coa + 1-anteisoheptadecanoyl-sn-glycerol 3-phosphate => H+ + CoA + 1,2-dianteisoheptadecanoyl-sn-glycerol 3-phosphate | cytosol | 2.3.1.51 | MAHDIM_00875 | -
rxn10216_c0: isotetradecanoyl-1-acylglycerol-3-phosphate O-acyltransferase | fa1coa + 1-isotetradecanoyl-sn-glycerol 3-phosphate => H+ + CoA + 1,2-diisotetradecanoyl-sn-glycerol 3-phosphate | cytosol | 2.3.1.51 | MAHDIM_00875 | -
rxn10217_c0: isopentadecanoyl-1-acylglycerol-3-phosphate O-acyltransferase | fa3coa + 1-isopentadecanoyl-sn-glycerol 3-phosphate => H+ + CoA + 1,2-diisopentadecanoyl-sn-glycerol 3-phosphate | cytosol | 2.3.1.51 | MAHDIM_00875 | -
rxn10218_c0: anteisopentadecanoyl-1-acylglycerol-3-phosphate O-acyltransferase | fa4coa + 1-anteisopentadecanoyl-sn-glycerol 3-phosphate => H+ + CoA + 1,2-dianteisopentadecanoyl-sn-glycerol 3-phosphate | cytosol | 2.3.1.51 | MAHDIM_00875 | -
rxn10219_c0: isohexadecanoyl-1-acylglycerol-3-phosphate O-acyltransferase | fa6coa + 1-isohexadecanoyl-sn-glycerol 3-phosphate => H+ + CoA + 1,2-diisohexadecanoyl-sn-glycerol 3-phosphate | cytosol | 2.3.1.51 | MAHDIM_00875 | -

Genes: MAHDIM_04490, MAHDIM_10180, MAHDIM_00875